Pathway: Biosynthesis of enediyne antibiotics - Sphingopyxis sp. OPL5
KEGG pathway spog01059
Organism: Sphingopyxis sp. OPL5 (Prokaryotes > Bacteria > Alphaproteobacteria > Sphingopyxis)
Projected from a reference pathway through KEGG orthologs, so not all of it need apply to this organism.
Only part of this genome's gene assignments is listed here.
Class: Metabolism > Metabolism of terpenoids and polyketides

[Genes]
  EEB18_011300: alpha/beta fold hydrolase [K21159]
